Model Exported from COBRA Toolbox (emilpaulitz/PCM): MetaCyc:2-carboxy-1,4-naphthoquinol biosynthesis
Organism: an organism or community that the file does not name
11 reactions and 4 genes.

- 2 H+, proton + Chorismate + 2.85024 prot_Q9M9V6 => Isochorismate in the chloroplast. chorismate hydroxymutase (EC 5.4.4.2), encoded by At1g18870.
- Isochorismate + 9.62747 prot_Q9M9V6 => 2 H+, proton + Chorismate in the chloroplast. chorismate hydroxymutase (reversible) (EC 5.4.4.2), encoded by At1g18870.
- 2 H+, proton + Chorismate + 2.85887 prot_Q9S7H8 => Isochorismate in the chloroplast. chorismate hydroxymutase (EC 5.4.4.2), encoded by At1g74710.
- Isochorismate + 9.65664 prot_Q9S7H8 => 2 H+, proton + Chorismate in the chloroplast. chorismate hydroxymutase (reversible) (EC 5.4.4.2), encoded by At1g74710.
- Adenosine 5-triphosphate + 3 H+, proton + 2-Succinylbenzoate + CoA + 6.56457 prot_Q8VYJ1 => Adenosine 5-monophosphate + Diphosphate, Pyrophosphate + 2-Succinylbenzoyl-CoA in the chloroplast. O-succinylbenzoate:CoA ligase (AMP-forming) (EC 6.2.1.26), encoded by At1g30520. Imported from aragem model, gpr from Uniprot
- 2-Succinylbenzoyl-CoA + 0.44804 prot_standard => H2O, water + 1,4-Dihydroxy-2-naphthoyl-CoA in the chloroplast. 4-(2-carboxyphenyl)-4-oxobutanoyl-CoA dehydratase (cyclizing) (EC 4.1.3.36), no gene assigned. Evidence and GPR from Uniprot or BRENDA
- H2O, water + 1,4-Dihydroxy-2-naphthoyl-CoA + 0.44804 prot_standard => 4 H+, proton + 1,4-Dihydroxy-2-naphthoate + CoA in the chloroplast. 1,4-dihydroxy-2-naphthoyl-CoA hydrolase (EC 3.1.2.28), no gene assigned.
- 4 H+, proton + 1,4-Dihydroxy-2-naphthoate + CoA + 0.44804 prot_standard => H2O, water + 1,4-Dihydroxy-2-naphthoyl-CoA in the chloroplast. 1,4-dihydroxy-2-naphthoyl-CoA hydrolase (reversible) (EC 3.1.2.28), no gene assigned.
- alpha-Ketoglutarate, 2-Oxoglutarate + 2 H+, proton + Isochorismate + 1056.57 prot_Q15KI9 => 2-Succinyl-5-enolpyruvyl-6-hydroxy-3-cyclohexene-1-carboxylate + CO2, carbon dioxide in the chloroplast. 2-succinyl-5-enolpyruvyl-6-hydroxy-3-cyclohexene-1-carboxylate synthase (EC 2.2.1.9), encoded by At1g68890/At1g68900. Imported from aragem model, gpr from Uniprot
- 2-Succinyl-5-enolpyruvyl-6-hydroxy-3-cyclohexene-1-carboxylate + 0.316337 prot_Q15KI9 => Pyruvate + H+, proton + (1R,6R)-6-Hydroxy-2-succinylcyclohexa-2,4-diene-1-carboxylate in the chloroplast. 2-succinyl-6-hydroxy-2,4-cyclohexadiene-1-carboxylate synthase (EC 4.2.99.20), encoded by At1g68890/At1g68900. Imported from aragem model, gpr from Uniprot
- (1R,6R)-6-Hydroxy-2-succinylcyclohexa-2,4-diene-1-carboxylate + 0.433019 prot_Q15KI9 => H2O, water + 2-Succinylbenzoate in the chloroplast. (1R,6R)-6-hydroxy-2-succinylcyclohexa-2,4-diene-1-carboxylate hydrolyase (2-succinylbenzoate-forming) (EC 4.2.1.113), encoded by At1g68890/At1g68900. Imported from aragem model, gpr from Uniprot